SRR22360816_bin.25 (ParkinsonLab/Chicken_microbiome): zymosterol biosynthesis
Organism: an organism or community that the file does not name
4 reactions and 1 gene.

- NAD + 3beta-Hydroxy-4beta-methyl-5alpha-cholest-7-ene-4alpha-carboxylate → NADH + CO2 + 4alpha-Methyl-5alpha-cholest-7-en-3-one in the cytosol. 3beta-hydroxy-4beta-methyl-5alpha-cholest-7-ene-4alpha-carboxylate:NAD+ 3-oxidoreductase (decarboxylating) (EC 1.1.1.170), encoded by k141_42152_8574_4591.
- NADP + 3beta-Hydroxy-4beta-methyl-5alpha-cholest-7-ene-4alpha-carboxylate → NADPH + CO2 + 4alpha-Methyl-5alpha-cholest-7-en-3-one in the cytosol. 3beta-hydroxy-4beta-methyl-5alpha-cholest-7-ene-4alpha-carboxylate:NADP+ 3-oxidoreductase (decarboxylating) (EC 1.1.1.170), encoded by k141_42152_8574_4591.
- 3 H+ + 3 NADPH + 3 O2 + Methostenol → 4 H2O + 3 NADP + CO2 + Lathosterol in the cytosol. rxn06655 (EC 1.1.1.170), encoded by k141_42152_8574_4591.
- NADP + 4alpha-Methylzymosterol-4-carboxylate → NADPH + CO2 + 3-Keto-4-methylzymosterol in the cytosol. rxn07325 (EC 1.1.1.170), encoded by k141_42152_8574_4591.